Reactions with no subsystem in an organism or community that the file does not name (part 2 of 3)
Subsystem of S78_minglc_871_04-11-2021 (andreas-wagner-uzh/community-assembly-2022), a genome-scale metabolic model of an organism or community that the file does not name. It holds 752 reactions.

222. ijo1366_ECOLI_229_3OAR100
   NADPH + H+ + 3-oxodecanoyl-acp <=> NADP + (R)-3-Hydroxydecanoyl-[acyl-carrier protein]  (cytosol)

223. ijo1366_ECOLI_198_3HAD100
   (R)-3-Hydroxydecanoyl-[acyl-carrier protein] => H2O + tdec2eACP  (cytosol)

224. ijo1366_ECOLI_900_EAR100x
   NADH + H+ + tdec2eACP => NAD + Decanoyl-ACP  (cytosol)

225. ijo1366_ECOLI_667_3OAS120
   H+ + Malonyl-acyl-carrierprotein- + Decanoyl-ACP => CO2 + ACP + 3oddecACP  (cytosol)

226. ijo1366_ECOLI_228_3OAR120
   NADPH + H+ + 3oddecACP <=> NADP + 3hddecACP  (cytosol)

227. ijo1366_ECOLI_197_3HAD120
   3hddecACP => H2O + tddec2eACP  (cytosol)

228. ijo1366_ECOLI_899_EAR120x
   NADH + H+ + tddec2eACP => NAD + ddcaACP  (cytosol)

229. ijo1366_ECOLI_679_EDTXS1
   ddcaACP + kdo2lipid4 => ACP + kdo2lipid4L  (cytosol)

230. ijo1366_ECOLI_677_3OAS140
   H+ + Malonyl-acyl-carrierprotein- + ddcaACP => CO2 + ACP + 3omrsACP  (cytosol)

231. ijo1366_ECOLI_233_3OAR140
   NADPH + H+ + 3omrsACP <=> NADP + 3hmrsACP  (cytosol)

232. ijo1366_ECOLI_205_U23GAAT
   3hmrsACP + u3hga => H+ + ACP + u23ga  (cytosol)

233. ijo1366_ECOLI_1074_LPADSS
   u23ga + lipidX => udp + H+ + lipidAds  (cytosol)

234. ijo1366_ECOLI_537_TDSK
   ATP + lipidAds => ADP + H+ + 2,3,2'3'-Tetrakis(beta-hydroxymyristoyl)-D-glucosaminyl-1,6-beta-D-glucosamine 1,4'-bisphosphate  (cytosol)

235. ijo1366_ECOLI_627_MOAT
   ckdo + 2,3,2'3'-Tetrakis(beta-hydroxymyristoyl)-D-glucosaminyl-1,6-beta-D-glucosamine 1,4'-bisphosphate => CMP + H+ + kdolipid4  (cytosol)

236. ijo1366_ECOLI_626_MOAT2
   kdolipid4 + ckdo => CMP + H+ + kdo2lipid4  (cytosol)

237. ijo1366_ECOLI_1029_USHD
   H2O + u23ga => 2 H+ + ump + lipidX  (cytosol)

238. ijo1366_ECOLI_571_UMPK
   ATP + ump <=> ADP + udp  (cytosol)

239. ijo1366_ECOLI_204_3HAD140
   3hmrsACP => H2O + tmrs2eACP  (cytosol)

240. ijo1366_ECOLI_902_EAR140x
   NADH + H+ + tmrs2eACP => NAD + myrsACP  (cytosol)

241. ijo1366_ECOLI_63_AGPAT140
   1-tetradecanoyl-sn-glycerol 3-phosphate + myrsACP => ACP + 1,2-ditetradecanoyl-sn-glycerol 3-phosphate  (cytosol)

242. ijo1366_ECOLI_881_3OAS160
   H+ + Malonyl-acyl-carrierprotein- + myrsACP => CO2 + ACP + 3opalmACP  (cytosol)

243. ijo1366_ECOLI_238_3OAR160
   NADPH + H+ + 3opalmACP <=> NADP + 3hpalmACP  (cytosol)

244. ijo1366_ECOLI_213_3HAD160
   3hpalmACP => H2O + tpalm2eACP  (cytosol)

245. ijo1366_ECOLI_905_EAR160x
   NADH + H+ + tpalm2eACP => NAD + palmACP  (cytosol)

246. ijo1366_ECOLI_842_G3PAT160
   Glycerol-3-phosphate + palmACP => 1-hexadecanoyl-sn-glycerol 3-phosphate + ACP  (cytosol)

247. ijo1366_ECOLI_57_AGPAT160
   1-hexadecanoyl-sn-glycerol 3-phosphate + palmACP => ACP + 1,2-dihexadecanoyl-sn-glycerol 3-phosphate  (cytosol)

248. ijo1366_ECOLI_644_DASYN160
   CTP + H+ + 1,2-dihexadecanoyl-sn-glycerol 3-phosphate => PPi + CDP-1,2-dihexadecanoylglycerol  (cytosol)

249. ijo1366_ECOLI_601_PSSA160
   L-Serine + CDP-1,2-dihexadecanoylglycerol => CMP + H+ + Phosphatidylserine (dihexadecanoyl, n-C16:0)  (cytosol)

250. ijo1366_ECOLI_928_PSD160
   H+ + Phosphatidylserine (dihexadecanoyl, n-C16:0) => CO2 + Phosphatidylethanolamine (dihexadecanoyl, n-C16:0)  (cytosol)

251. ijo1366_ECOLI_599_PGSA160
   Glycerol-3-phosphate + CDP-1,2-dihexadecanoylglycerol => CMP + H+ + Phosphatidylglycerophosphate (dihexadecanoyl, n-C16:0)  (cytosol)

252. ijo1366_ECOLI_838_G3PAT140
   Glycerol-3-phosphate + myrsACP => 1-tetradecanoyl-sn-glycerol 3-phosphate + ACP  (cytosol)

253. ijo1366_ECOLI_676_G3PAT120
   Glycerol-3-phosphate + ddcaACP => 1-dodecanoyl-sn-glycerol 3-phosphate + ACP  (cytosol)

254. ijo1366_ECOLI_912_EAR120y
   NADPH + H+ + tddec2eACP => NADP + ddcaACP  (cytosol)

255. ijo1366_ECOLI_668_FA100ACPHi
   H2O + Decanoyl-ACP => H+ + ACP + Decanoate  (cytosol)

256. ijo1366_ECOLI_301_KAS15
   Acetyl-CoA + H+ + Malonyl-acyl-carrierprotein- => CoA + CO2 + actACP  (cytosol)

257. ijo1366_ECOLI_338_3OAR40
   NADPH + H+ + actACP <=> NADP + 3haACP  (cytosol)

258. ijo1366_ECOLI_185_3HAD40
   3haACP => H2O + but2eACP  (cytosol)

259. ijo1366_ECOLI_583_EAR40x
   NADH + H+ + but2eACP => NAD + Butyryl-ACP  (cytosol)

260. ijo1366_ECOLI_585_3OAS60
   H+ + Malonyl-acyl-carrierprotein- + Butyryl-ACP => CO2 + ACP + 3-Oxohexanoyl-[acp]  (cytosol)

261. ijo1366_ECOLI_232_3OAR60
   NADPH + H+ + 3-Oxohexanoyl-[acp] <=> NADP + 3hhexACP  (cytosol)

262. ijo1366_ECOLI_203_3HAD60
   3hhexACP => H2O + thex2eACP  (cytosol)

263. ijo1366_ECOLI_914_EAR60y
   NADPH + H+ + thex2eACP => NADP + Hexanoyl-ACP  (cytosol)

264. ijo1366_ECOLI_874_3OAS80
   H+ + Malonyl-acyl-carrierprotein- + Hexanoyl-ACP => CO2 + ACP + 3-oxooctanoyl-acp  (cytosol)

265. ijo1366_ECOLI_235_3OAR80
   NADPH + H+ + 3-oxooctanoyl-acp <=> NADP + 3hoctACP  (cytosol)

266. ijo1366_ECOLI_210_3HAD80
   3hoctACP => H2O + toct2eACP  (cytosol)

267. ijo1366_ECOLI_903_EAR80x
   NADH + H+ + toct2eACP => NAD + ocACP  (cytosol)

268. 3-Oxo-pimeloyl-[ACP] methyl ester synthase
   H+ + Malonyl-acyl-carrierprotein- + Glutaryl-[acyl-carrier protein] methyl ester => CO2 + ACP + 3-Oxo-pimeloyl-[acyl-carrier protein] methyl ester  (cytosol)

269. 3-Oxo-pimeloyl-[ACP] methyl ester reductase
   NADPH + H+ + 3-Oxo-pimeloyl-[acyl-carrier protein] methyl ester => NADP + 3-Hydroxypimeloyl-[acyl-carrier protein] methyl ester  (cytosol)

270. 3-Oxo-pimeloyl-[ACP] methyl ester dehydratase
   3-Hydroxypimeloyl-[acyl-carrier protein] methyl ester => H2O + Enoylpimeloyl-[acyl-carrier protein] methyl ester  (cytosol)

271. Enoylpimeloyl-[ACP] methyl ester reductase
   NADPH + H+ + Enoylpimeloyl-[acyl-carrier protein] methyl ester => NADP + Pimeloyl-[acyl-carrier protein] methyl ester  (cytosol)

272. Pimeloyl-[ACP] methyl ester esterase
   H2O + Pimeloyl-[acyl-carrier protein] methyl ester => meoh + Pimeloyl-[acyl-carrier protein]  (cytosol)

273. 8-amino-7-oxononanoate synthase
   L-Alanine + Pimeloyl-[acyl-carrier protein] => CO2 + ACP + 8aonn  (cytosol)

274. ijo1366_ECOLI_281_AMAOTr
   S-Adenosyl-L-methionine + 8aonn <=> dann + amob  (cytosol)

275. ijo1366_ECOLI_453_DBTS
   ATP + CO2 + dann => ADP + Phosphate + 3 H+ + dtbt  (cytosol)

276. Biotin synthase
   [2Fe-2S] iron-sulfur cluster + S-Adenosyl-L-methionine + dtbt => [2Fe-1S] desulfurated iron-sulfur cluster + L-Methionine + H+ + btn + dad-5  (cytosol)

277. SUF [2Fe-2S] regeneration
   [2Fe-1S] desulfurated iron-sulfur cluster + H2O + ATP + SufBCD scaffold complex + SufSE with bound sulfur => ADP + Phosphate + 5 H+ + SufBCD with bound [2Fe-2S] cluster + SufSE sulfur acceptor complex  (cytosol)

278. SUF [2Fe-2S] Transfer
   4 H+ + SufBCD with bound [2Fe-2S] cluster => [2Fe-2S] iron-sulfur cluster + SufBCD scaffold complex  (cytosol)

279. SUF [2Fe-2S] Synthesis
   H2O + ATP + 2 Fe2+ + fadh2 + SufBCD scaffold complex + 2 SufSE with bound sulfur => ADP + Phosphate + FAD + 7 H+ + SufBCD with bound [2Fe-2S] cluster + 2 SufSE sulfur acceptor complex  (cytosol)

280. SUF Cysteine desulfuration
   L-Cysteine + SufSE sulfur acceptor complex => L-Alanine + SufSE with bound sulfur  (cytosol)

281. D-Methionine:pyruvate aminotransferase
   Pyruvate + met-D <=> L-Alanine + 4-methylthio 2-oxobutyrate  (cytosol)

282. ijo1366_ECOLI_384_ALATA_L2
   Pyridoxal phosphate + L-Alanine => Pyruvate + pyam5p  (cytosol)

283. ijo1366_ECOLI_445_DHDPS
   Pyruvate + aspsa => 2 H2O + H+ + 23dhdp  (cytosol)

284. ijo1366_ECOLI_68_DHDPRy
   NADPH + H+ + 23dhdp => NADP + thdp  (cytosol)

285. ijo1366_ECOLI_1019_THDPS
   H2O + Succinyl-CoA + thdp => CoA + sl2a6o  (cytosol)

286. ijo1366_ECOLI_159_ACHBS
   Pyruvate + H+ + 2-Oxobutyrate => CO2 + 2ahbut  (cytosol)

287. ijo1366_ECOLI_123_KARA2
   NADPH + H+ + 2ahbut <=> NADP + 23dhmp  (cytosol)

288. ijo1366_ECOLI_71_DHAD2
   23dhmp => H2O + 3mop  (cytosol)

289. ijo1366_ECOLI_370_ILETA
   2-Oxoglutarate + L-Isoleucine <=> L-Glutamate + 3mop  (cytosol)

290. ijo1366_ECOLI_463_GLUCYS
   ATP + L-Glutamate + L-Cysteine => ADP + Phosphate + H+ + glucys  (cytosol)

291. ijo1366_ECOLI_502_GLNS
   ATP + L-Glutamate + NH3 => ADP + Phosphate + L-Glutamine + H+  (cytosol)

292. ijo1366_ECOLI_497_CTPS2
   H2O + ATP + L-Glutamine + UTP => ADP + Phosphate + L-Glutamate + CTP + 2 H+  (cytosol)

293. ijo1366_ECOLI_243_PSERT
   L-Glutamate + 3php => 2-Oxoglutarate + pser-L  (cytosol)

294. ijo1366_ECOLI_246_ABTA
   2-Oxoglutarate + 4abut => L-Glutamate + 4-Oxobutanoate  (cytosol)

295. ijo1366_ECOLI_372_PHETA1
   2-Oxoglutarate + L-Phenylalanine <=> L-Glutamate + phpyr  (cytosol)

296. ijo1366_ECOLI_824_OHPBAT
   L-Glutamate + ohpb <=> 2-Oxoglutarate + 4-(Phosphonooxy)-threonine  (cytosol)

297. ijo1366_ECOLI_825_UDPKAAT
   L-Glutamate + UDP-4-keto-pyranose <=> 2-Oxoglutarate + Uridine 5''-diphospho-{beta}-4-deoxy-4-amino-L-arabinose  (cytosol)

298. 5-hydroxymethyluracil,2-oxoglutarate:oxygen oxidoreductase
   O2 + 2-Oxoglutarate + 5-Hydroxymethyluracil <=> H2O + CO2 + Succinate + 5-Formyluracil  (cytosol)

299. ijo1366_ECOLI_461_SUCOAS
   ATP + CoA + Succinate <=> ADP + Phosphate + Succinyl-CoA  (cytosol)

300. Methylmalonyl-CoA mutase
   Succinyl-CoA => mmcoa-S  (cytosol)

301. ECOLI_1097_MME
   L-methylmalonyl-CoA <=> mmcoa-S  (cytosol)

302. ijo1366_ECOLI_425_AST
   L-Arginine + Succinyl-CoA => CoA + H+ + N2-Succinyl-L-arginine  (cytosol)

303. ijo1366_ECOLI_1095_MCITL2
   micit <=> Pyruvate + Succinate  (cytosol)

304. 2-Acetolactate pyruvate-lyase (carboxylating)
   Pyruvate + 2-Hydroxyethyl-ThPP => TPP + ALCTT  (cytosol)

305. ITP:pyruvate O2-phosphotransferase
   Pyruvate + ITP <=> Phosphoenolpyruvate + IDP  (cytosol)

306. ijo1366_ECOLI_1119_UAGCVT
   uacgam + Phosphoenolpyruvate => Phosphate + uaccg  (cytosol)

307. ijo1366_ECOLI_631_PPC
   H2O + CO2 + Phosphoenolpyruvate => Phosphate + Oxaloacetate + H+  (cytosol)

308. L-Aspartate:phenylpyruvate aminotransferase
   L-Aspartate + phpyr <=> Oxaloacetate + L-Phenylalanine  (cytosol)

309. Malate oxidase
   O2 + L-Malate <=> H2O2 + Oxaloacetate  (cytosol)

310. ijo1366_ECOLI_727_DDPA
   H2O + Phosphoenolpyruvate + D-Erythrose4-phosphate => Phosphate + 2dda7p  (cytosol)

311. ijo1366_ECOLI_126_DHQS
   2dda7p => Phosphate + 3dhq  (cytosol)

312. ijo1366_ECOLI_183_DHQTi
   3dhq => H2O + 3dhsk  (cytosol)

313. ijo1366_ECOLI_686_DHAPT
   Phosphoenolpyruvate + dha => Pyruvate + Glycerone-phosphate  (cytosol)

314. ijo1366_ECOLI_633_PDH
   NAD + CoA + Pyruvate => NADH + CO2 + Acetyl-CoA  (cytosol)

315. 2-amino-4-ketopentanoate thiolase
   Acetyl-CoA + D-Alanine <=> CoA + 2-Amino-4-oxopentanoate  (cytosol)

316. ijo1366_ECOLI_299_MALS
   H2O + Acetyl-CoA + glx => CoA + H+ + L-Malate  (cytosol)

317. (S)-Malate:oxygen oxidoreductase
   O2 + L-Malate => H2O2 + Oxaloacetate  (cytosol)

318. ijo1366_ECOLI_1081_MDH2
   L-Malate + Q => Oxaloacetate + QH2  (cytosol)

319. ijo1366_ECOLI_1078_ME1
   NAD + L-Malate => NADH + CO2 + Pyruvate  (cytosol)

320. ijo1366_ECOLI_1064_LDH_D
   NAD + lac-D <=> NADH + Pyruvate + H+  (cytosol)

321. ijo1366_ECOLI_870_ACLS
   2 Pyruvate + H+ => CO2 + alac-S  (cytosol)

322. ijo1366_ECOLI_1014_POX
   H2O + Pyruvate + Q => CO2 + Acetate + QH2  (cytosol)

323. N-Acetyl-4-O-acetylneuraminate 4-O-acetylhydrolase
   H2O + N-Acetyl-4-O-acetylneuraminate <=> Acetate + acnam  (cytosol)

324. 3-Deoxy-D-manno-octulosonate D-arabinose-lyase
   KDO <=> Pyruvate + D-Arabinose  (cytosol)

325. Valine-pyruvate aminotransferase
   L-Alanine + 3mob <=> Pyruvate + L-Valine  (cytosol)

326. D-Arabinose:NAD+ 1-oxidoreductase
   NAD + D-Arabinose <=> NADH + H+ + D-Arabinono-1,4-lactone  (cytosol)

327. ijo1366_ECOLI_219_IPPS
   H2O + Acetyl-CoA + 3mob => CoA + H+ + 3c3hmp  (cytosol)

328. ijo1366_ECOLI_150_IPPMIb
   H2O + 2ippm <=> 3c3hmp  (cytosol)

329. ijo1366_ECOLI_297_GLCATr
   Acetyl-CoA + D-Glucose <=> CoA + acglc-D  (cytosol)

330. ijo1366_ECOLI_296_G1PACT
   Acetyl-CoA + gam1p => CoA + H+ + acgam1p  (cytosol)

331. ijo1366_ECOLI_314_UAGDP
   UTP + H+ + acgam1p => PPi + uacgam  (cytosol)

332. ijo1366_ECOLI_1158_UAG2E
   uacgam <=> uacmam  (cytosol)

333. ijo1366_ECOLI_1156_UAGPT3
   uacgam + uagmda => udp + H+ + uaagmda  (cytosol)

334. ijo1366_ECOLI_4_ACACT1r
   2 Acetyl-CoA <=> CoA + aacoa  (cytosol)

335. ijo1366_ECOLI_293_ACCOAC
   ATP + Acetyl-CoA + hco3 => ADP + Phosphate + H+ + Malonyl-CoA  (cytosol)

336. Malonyl-CoA methyltransferase
   S-Adenosyl-L-methionine + Malonyl-CoA => S-Adenosyl-homocysteine + Malonyl-CoA methyl ester  (cytosol)

337. rxn12060
   2 S-Adenosyl-L-methionine + xan <=> 2 S-Adenosyl-homocysteine + Theophylline  (cytosol)

338. ijo1366_ECOLI_360_AHCYSNS
   H2O + S-Adenosyl-homocysteine => Adenine + rhcys  (cytosol)

339. ijo1366_ECOLI_662_PUNP2
   Phosphate + dad-2 <=> Adenine + deoxyribose-1-phosphate  (cytosol)

340. ijo1366_ECOLI_1121_TMDPP
   Phosphate + thymd <=> thym + deoxyribose-1-phosphate  (cytosol)

341. ijo1366_ECOLI_1134_RHCCE
   rhcys => Homocysteine + dhptd  (cytosol)

342. ijo1366_ECOLI_274_METS
   Homocysteine + 5mthf => L-Methionine + H+ + Tetrahydrofolate  (cytosol)

343. L-Methionine racemase
   L-Methionine <=> met-D  (cytosol)

344. ijo1366_ECOLI_526_METAT
   H2O + ATP + L-Methionine => Phosphate + PPi + S-Adenosyl-L-methionine  (cytosol)

345. Tyrosine lyase
   NADPH + S-Adenosyl-L-methionine + L-Tyrosine => NADP + L-Methionine + H+ + 4crsol + dad-5 + dhgly  (cytosol)

346. ijo1366_ECOLI_663_5DOAN
   H2O + dad-5 => 5'-deoxyribose + Adenine  (cytosol)

347. Thiazole phosphate synthesis
   ATP + NADPH + H+ + dxyl5p + dhgly + IscS with bound sulfur => 2 H2O + NADP + CO2 + PPi + AMP + 4mpetz + IscS sulfur acceptor protein  (cytosol)

348. ijo1366_ECOLI_152_TMPPP
   H+ + 4mpetz + 2mahmp => PPi + thmmp  (cytosol)

349. ISC Cysteine desulfuration
   L-Cysteine + IscS sulfur acceptor protein => L-Alanine + IscS with bound sulfur  (cytosol)

350. ijo1366_ECOLI_382_UAMAS
   ATP + L-Alanine + uamr => ADP + Phosphate + H+ + uama  (cytosol)

351. ijo1366_ECOLI_500_UAMAGS
   ATP + glu-D + uama => ADP + Phosphate + H+ + uamag  (cytosol)

352. ijo1366_ECOLI_79_UAAGDS
   ATP + 26dap-M + uamag => ADP + Phosphate + H+ + ugmd  (cytosol)

353. ijo1366_ECOLI_386_UGMDDS
   ATP + alaala + ugmd => ADP + Phosphate + H+ + UDP-N-acetylmuramoyl-L-Ala-D-gamma-Glu-6-carboxy-L-Lys-(D-Ala)2  (cytosol)

354. ijo1366_ECOLI_1161_PAPPT3
   Undecaprenylphosphate + UDP-N-acetylmuramoyl-L-Ala-D-gamma-Glu-6-carboxy-L-Lys-(D-Ala)2 => ump + uagmda  (cytosol)

355. ijo1366_ECOLI_385_ALAR
   L-Alanine <=> D-Alanine  (cytosol)

356. ijo1366_ECOLI_380_ALATA_D2
   Pyridoxal phosphate + D-Alanine => Pyruvate + pyam5p  (cytosol)

357. ijo1366_ECOLI_5_ALAALAr
   ATP + 2 D-Alanine <=> ADP + Phosphate + H+ + alaala  (cytosol)

358. MoaD sulfuration (nadh, assumed)
   NADH + IscS with bound sulfur + MoaD Protein with bound AMP => NAD + AMP + IscS sulfur acceptor protein + MoaD Protein with thiocarboxylate  (cytosol)

359. Molybdopterin synthase
   Cyclic pyranopterin monophosphate; C18239 + cu2 + 2 MoaD Protein with thiocarboxylate => 5 H+ + 2 MoaD Protein with carboxylate + Molybdopterin; C05924  (cytosol)

360. Molybdopterin synthase sulfurylase
   ATP + H+ + MoaD Protein with carboxylate => PPi + MoaD Protein with bound AMP  (cytosol)

361. Molybdopterin adenylyltransferase
   ATP + H+ + Molybdopterin; C05924 => PPi + Adenylated molybdopterin  (cytosol)

362. Molybdenum cofactor synthase
   2 H+ + Molybdate + Adenylated molybdopterin => H2O + AMP + cu2 + Molybdenum cofactor; C18237  (cytosol)

363. Bis-molybdenum cofactor synthase
   Molybdenum cofactor; C18237 + Adenylated molybdopterin => AMP + Bis-molybdenum cofactor + cu2  (cytosol)

364. Bis-molybdopterin guanine dinucleotide synthase (single GDP)
   GTP + H+ + Bis-molybdenum cofactor => PPi + Bis-molybdopterin mono-guanine dinucleotide  (cytosol)

365. Bis-molybdopterin guanine dinucleotide synthase
   GTP + H+ + Bis-molybdopterin mono-guanine dinucleotide => PPi + Bis-molybdopterin guanine dinucleotide  (cytosol)

366. ISC [2Fe-2S] Synthesis
   2 Fe2+ + fadh2 + 2 IscS with bound sulfur + IscU scaffold protein => FAD + 6 H+ + 2 IscS sulfur acceptor protein + IscU with bound [2Fe-2S] cluster  (cytosol)

367. ISC [2Fe-2S] Synthesis II
   2 Fe2+ + fadh2 + 2 IscS with bound sulfur + IscU with bound [2Fe-2S] cluster => FAD + 6 H+ + 2 IscS sulfur acceptor protein + IscU with two bound [2Fe-2S] clusters  (cytosol)

368. ISC [4Fe-4S] Reduction
   2 H+ + fadh2 + IscU with two bound [2Fe-2S] clusters => FAD + IscU with bound [4Fe-4S] cluster  (cytosol)

369. ISC [4Fe-4S] Transfer
   4 H+ + IscU with bound [4Fe-4S] cluster => [4Fe-4S] iron-sulfur cluster + IscU scaffold protein  (cytosol)

370. ijo1366_ECOLI_42_AICART
   10-Formyltetrahydrofolate + aicar <=> Tetrahydrofolate + fprica  (cytosol)

371. ijo1366_ECOLI_691_DHFR
   NADPH + H+ + dhf <=> NADP + Tetrahydrofolate  (cytosol)

372. ijo1366_ECOLI_43_GARFT
   10-Formyltetrahydrofolate + gar <=> H+ + Tetrahydrofolate + fgam  (cytosol)

373. ijo1366_ECOLI_1146_GHMT2r
   L-Serine + Tetrahydrofolate <=> H2O + Glycine + 5-10-Methylenetetrahydrofolate  (cytosol)

374. L-Kynurenine:glyoxylote aminotransferase (cyclizing)
   glx + L-Kynurenine <=> Glycine + 4-(2-Aminophenyl)-2,4-dioxobutanoate  (cytosol)

375. ijo1366_ECOLI_506_PRAGSr
   ATP + Glycine + 5-Phosphoribosylamine <=> ADP + Phosphate + H+ + gar  (cytosol)

376. D-threonine acetaldehyde-lyase (glycine-forming)
   D-Threonine <=> Glycine + Acetaldehyde  (cytosol)

377. ijo1366_ECOLI_733_ALCD2x
   NAD + etoh <=> NADH + H+ + Acetaldehyde  (cytosol)

378. ijo1366_ECOLI_291_ALDD2y
   H2O + NADP + Acetaldehyde => NADPH + Acetate + 2 H+  (cytosol)

379. ijo1366_ECOLI_1096_MTHFD
   NADP + 5-10-Methylenetetrahydrofolate <=> NADPH + methf  (cytosol)

380. ijo1366_ECOLI_962_MTHFC
   H2O + methf <=> H+ + 10-Formyltetrahydrofolate  (cytosol)

381. ijo1366_ECOLI_32_MTHFR2
   NADH + 2 H+ + 5-10-Methylenetetrahydrofolate => NAD + 5mthf  (cytosol)

382. ijo1366_ECOLI_484_PRFGS
   H2O + ATP + L-Glutamine + fgam => ADP + Phosphate + L-Glutamate + H+ + fpram  (cytosol)

383. ijo1366_ECOLI_823_HSTPT
   L-Glutamate + imacp => 2-Oxoglutarate + hisp  (cytosol)

384. 2-Deoxyuridine,2-oxoglutarate:oxygen oxidoreductase
   O2 + 2-Oxoglutarate + Deoxyuridine => CO2 + Succinate + uri  (cytosol)

385. ijo1366_ECOLI_1122_PYNP2r
   Phosphate + uri <=> ura + r1p  (cytosol)

386. ijo1366_R00977
   NAD + 56dura <=> NADH + H+ + ura  (cytosol)

387. ijo1366_ECOLI_937_HISTP
   H2O + hisp => Phosphate + histd  (cytosol)

388. ijo1366_ECOLI_938_HISTD
   H2O + 2 NAD + histd => 2 NADH + 3 H+ + L-Histidine  (cytosol)

389. ECOLI_151_UNK3
   2kmb + L-Glutamate => 2-Oxoglutarate + L-Methionine  (cytosol)

390. ijo1366_ECOLI_471_DHFS
   ATP + L-Glutamate + dhpt => ADP + Phosphate + H+ + dhf  (cytosol)

391. ijo1366_ECOLI_488_PRAIS
   ATP + fpram => ADP + Phosphate + 2 H+ + air  (cytosol)

392. ijo1366_ECOLI_364_AMPMS2
   H2O + NAD + air => NADH + 2 for + 3 H+ + 4ampm  (cytosol)

393. ijo1366_R07290
   oxa + forcoa <=> for + oxalcoa  (cytosol)

394. Oxalyl-CoA decarboxylase
   H+ + oxalcoa => CO2 + forcoa  (cytosol)

395. ijo1366_ECOLI_251_PMPK
   ATP + 4ampm => ADP + 2mahmp  (cytosol)

396. ijo1366_ECOLI_363_AIRC2
   ATP + hco3 + air => 5-phosphoribosyl-5-carboxyaminoimidazole + ADP + Phosphate + H+  (cytosol)

397. ijo1366_ECOLI_946_IMPC
   H2O + imp <=> fprica  (cytosol)

398. L-homocysteine hydrogen-sulfide-lyase
   Homocysteine <=> H2S + 2-Aminobut-2-enoate  (cytosol)

399. ijo1366_ECOLI_337_CYSS
   H2S + O-Acetyl-L-serine => Acetate + H+ + L-Cysteine  (cytosol)

400. ijo1366_ECOLI_656_SHSL1
   L-Cysteine + O-Succinyl-L-homoserine => Succinate + H+ + (2R)-2-azaniumyl-4-{[(2R)-2-azaniumyl-2-carboxylatoethyl]sulfanyl}butanoate  (cytosol)

401. ijo1366_ECOLI_259_PPNCL2
   CTP + L-Cysteine + 4-phosphopantothenate => PPi + CMP + H+ + (R)-4'-Phosphopantothenoyl-L-cysteine  (cytosol)

402. ijo1366_ECOLI_260_PPCDC
   H+ + (R)-4'-Phosphopantothenoyl-L-cysteine => CO2 + pan4p  (cytosol)

403. ijo1366_ECOLI_655_CYSDS
   H2O + L-Cysteine => Pyruvate + H2S + NH3  (cytosol)

404. ijo1366_ECOLI_1044_H2SO
   2 O2 + H2S => Sulfate + 2 H+  (cytosol)

405. Phenol sulfate sulfohydrolase
   H2O + Arylsulfate <=> Sulfate + Phenol  (cytosol)

406. ECOLI_462_THZPSN
   ATP + L-Tyrosine + L-Cysteine + dxyl5p => 4hba + H2O + CO2 + PPi + AMP + L-Alanine + H+ + 4mpetz  (cytosol)

407. 2-Aminobut-2-enoate aminohydrolase (spontaneous)
   H2O + 2-Aminobut-2-enoate <=> NH3 + 2-Oxobutyrate  (cytosol)

408. ijo1366_ECOLI_158_OBTFL
   CoA + 2-Oxobutyrate => for + Propionyl-CoA  (cytosol)

409. 3-Oxo-glutaryl-[ACP] methyl ester synthase
   H+ + Malonyl-acyl-carrierprotein- + Malonyl-CoA methyl ester => CoA + CO2 + 3-Oxo-glutaryl-[acyl-carrier protein] methyl ester  (cytosol)

410. 3-Oxo-glutaryl-[ACP] methyl ester reductase
   NADPH + H+ + 3-Oxo-glutaryl-[acyl-carrier protein] methyl ester => NADP + 3-Hydroxyglutaryl-[acyl-carrier protein] methyl ester  (cytosol)

411. 3-Oxo-glutaryl-[ACP] methyl ester dehydratase
   3-Hydroxyglutaryl-[acyl-carrier protein] methyl ester => H2O + Enoylglutaryl-[acyl-carrier protein] methyl ester  (cytosol)

412. Enoylglutaryl-[ACP] methyl ester reductase
   NADPH + H+ + Enoylglutaryl-[acyl-carrier protein] methyl ester => NADP + Glutaryl-[acyl-carrier protein] methyl ester  (cytosol)

413. R06511
   3 Malonyl-CoA + Feruloyl-CoA <=> 4 CoA + 3 CO2 + Homoeriodictyol  (cytosol)

414. Stearoyl-CoA:malonyl-CoA C-acyltransferase (decarboxylating,
   2 NADPH + 2 H+ + Malonyl-CoA + stcoa <=> H2O + 2 NADP + CoA + CO2 + Icosanoyl-CoA  (cytosol)

415. ijo1366_ECOLI_1135_RMPA
   rml1p <=> Glycerone-phosphate + lald-L  (cytosol)

416. ijo1366_ECOLI_753_FBA
   D-fructose-1,6-bisphosphate <=> Glycerone-phosphate + DL-Glyceraldehyde 3-phosphate  (cytosol)

417. ijo1366_ECOLI_688_QULNS
   Glycerone-phosphate + iasp => 2 H2O + Phosphate + quln  (cytosol)

418. ijo1366_ECOLI_33_NNDPR
   2 H+ + PRPP + quln => CO2 + PPi + Nicotinate ribonucleotide  (cytosol)

419. ijo1366_ECOLI_519_NNATr
   ATP + H+ + Nicotinate ribonucleotide <=> PPi + dnad  (cytosol)

420. ijo1366_ECOLI_1149_TGBPA
   D-Tagatose 1,6-biphosphate <=> Glycerone-phosphate + DL-Glyceraldehyde 3-phosphate  (cytosol)

421. ECOLI_1132_TKT1
   ribose-5-phosphate + D-Xylulose5-phosphate <=> C00281 + DL-Glyceraldehyde 3-phosphate  (cytosol)

422. ijo1366_ECOLI_777_GAPD
   NAD + Phosphate + DL-Glyceraldehyde 3-phosphate <=> NADH + H+ + 1,3-Bisphospho-D-glycerate  (cytosol)

423. 3-Phospho-D-glyceroyl phosphate phosphohydrolase
   H2O + 1,3-Bisphospho-D-glycerate <=> Phosphate + 3pg  (cytosol)

424. ijo1366_ECOLI_242_PGCD
   NAD + 3pg => NADH + H+ + 3php  (cytosol)

425. Transaldolase
   DL-Glyceraldehyde 3-phosphate + s7p <=> D-fructose-6-phosphate + D-Erythrose4-phosphate  (cytosol)

426. ijo1366_ECOLI_482_PFK
   ATP + D-fructose-6-phosphate => ADP + H+ + D-fructose-1,6-bisphosphate  (cytosol)

427. CTP:D-fructose-6-phosphate 1-phosphotransferase
   CTP + D-fructose-6-phosphate <=> cdp + D-fructose-1,6-bisphosphate  (cytosol)

428. ijo1366_ECOLI_452_CYTK1
   ATP + CMP <=> ADP + cdp  (cytosol)

429. ijo1366_ECOLI_592_RNDR3
   cdp + trdrd => H2O + trdox + dcdp  (cytosol)

430. ijo1366_ECOLI_591_RNDR3b
   cdp + Glutaredoxin (reduced) => H2O + dcdp + Glutaredoxin (oxidized)  (cytosol)

431. ITP:D-hexose 6-phosphotransferase
   ITP + fru <=> D-fructose-6-phosphate + IDP  (cytosol)

432. ijo1366_ECOLI_734_GF6PTA
   L-Glutamine + D-fructose-6-phosphate => L-Glutamate + gam6p  (cytosol)

433. ijo1366_ECOLI_795_PGAMT
   gam1p <=> gam6p  (cytosol)

434. ijo1366_ECOLI_735_F6PP
   H2O + D-fructose-6-phosphate => Phosphate + fru  (cytosol)

435. ITP:D-hexose 6-phosphotransferase
   ITP + man <=> IDP + man6p  (cytosol)

436. ijo1366_ECOLI_959_MN6PP
   H2O + man6p => Phosphate + man  (cytosol)

437. ijo1366_ECOLI_726_E4PD
   H2O + NAD + D-Erythrose4-phosphate <=> NADH + 2 H+ + 4per  (cytosol)

438. ijo1366_ECOLI_258_PERD
   NAD + 4per <=> NADH + H+ + ohpb  (cytosol)

439. Transketolase
   ribose-5-phosphate + D-Xylulose5-phosphate <=> DL-Glyceraldehyde 3-phosphate + s7p  (cytosol)

440. ijo1366_ECOLI_1118_PSCVT
   Phosphoenolpyruvate + skm5p <=> Phosphate + 3psme  (cytosol)

441. ijo1366_ECOLI_244_CHORS
   3psme => Phosphate + chor  (cytosol)

442. ijo1366_ECOLI_619_CHORM
   chor => pphn  (cytosol)

443. ijo1366_ECOLI_924_PPNDH
   H+ + pphn => H2O + CO2 + phpyr  (cytosol)

444. PABB
   NH3 + chor <=> H2O + 4adcho  (cytosol)

445. ijo1366_ECOLI_249_ADCL
   4adcho => Pyruvate + H+ + 4abz  (cytosol)

446. ijo1366_ECOLI_248_DHPS2
   6-hydroxymethyl-dihydropterin pyrophosphate + 4abz => PPi + dhpt  (cytosol)

447. 4-Aminobenzoate carboxy-lyase
   4abz <=> CO2 + Aniline  (cytosol)

448. 2-Aminobenzoate carboxy-lyase
   anth <=> CO2 + Aniline  (cytosol)

449. ijo1366_ECOLI_621_ANS
   L-Glutamine + chor => Pyruvate + L-Glutamate + H+ + anth  (cytosol)

450. ijo1366_ECOLI_414_ANPRT
   anth + PRPP => PPi + pran  (cytosol)

451. ijo1366_ECOLI_1125_PRAIi
   pran => 2cpr5p  (cytosol)

452. ijo1366_ECOLI_125_IGPS
   H+ + 2cpr5p => H2O + CO2 + 3ig3p  (cytosol)

453. ijo1366_ECOLI_218_TRPS1
   L-Serine + 3ig3p => H2O + L-Tryptophan + DL-Glyceraldehyde 3-phosphate  (cytosol)

454. L-Tryptophan:NAD+ oxidoreductase (deaminating)
   H2O + NAD + L-Tryptophan <=> NADH + NH3 + H+ + Indolepyruvate  (cytosol)

455. ijo1366_ECOLI_620_ADCS
   L-Glutamine + chor => L-Glutamate + 4adcho  (cytosol)

456. ijo1366_ECOLI_725_PDX5PS
   NAD + 4-(Phosphonooxy)-threonine + dxyl5p => 2 H2O + NADH + Phosphate + CO2 + H+ + pdx5p  (cytosol)

457. ijo1366_ECOLI_1101_PDX5PO2
   NAD + pdx5p => NADH + Pyridoxal phosphate + H+  (cytosol)

458. ijo1366_ECOLI_970_SSALx
   H2O + NAD + 4-Oxobutanoate => NADH + Succinate + 2 H+  (cytosol)

459. ijo1366_ECOLI_645_DASYN161
   CTP + H+ + 1,2-dihexadec-9-enoyl-sn-glycerol 3-phosphate => PPi + CDP-1,2-dihexadec-9-enoylglycerol  (cytosol)

460. ijo1366_ECOLI_598_PSSA161
   L-Serine + CDP-1,2-dihexadec-9-enoylglycerol => CMP + H+ + Phosphatidylserine (dihexadec-9-enoyl, n-C16:1)  (cytosol)

461. ijo1366_ECOLI_929_PSD161
   H+ + Phosphatidylserine (dihexadec-9-enoyl, n-C16:1) => CO2 + Phosphatidylethanolamine (dihexadec-9enoyl, n-C16:1)  (cytosol)

462. ijo1366_ECOLI_596_PGSA161
   Glycerol-3-phosphate + CDP-1,2-dihexadec-9-enoylglycerol => CMP + H+ + Phosphatidylglycerophosphate (dihexadec-9-enoyl, n-C16:1)  (cytosol)

463. ijo1366_ECOLI_156_MEPCT
   CTP + H+ + 2me4p => PPi + 4c2me  (cytosol)

464. ijo1366_ECOLI_252_CDPMEK
   ATP + 4c2me => 2-phospho-4-(cytidine 5'-diphospho)-2-C-methyl-D-erythritol + ADP + H+  (cytosol)

465. ijo1366_ECOLI_171_MECDPS
   2-phospho-4-(cytidine 5'-diphospho)-2-C-methyl-D-erythritol => CMP + 2mecdp  (cytosol)

466. ECOLI_157_MECDPDH2
   NADH + 2mecdp => H2O + NAD + h2mb4p  (cytosol)

467. Ribonucleoside-triphosphate reductase (CTP) (flavodoxin)
   CTP + 2 H+ + 2 flxr => H2O + dCTP + 2 flxso  (cytosol)

468. ijo1366_ECOLI_674_NTPP3
   H2O + dCTP => PPi + H+ + dcmp  (cytosol)

469. Flavodoxin reductase (NADPH)
   NADPH + 2 flxso => NADP + H+ + 2 flxr  (cytosol)

470. Ribonucleoside-triphosphate reductase (ATP) (flavodoxin)
   ATP + 2 H+ + 2 flxr => H2O + dATP + 2 flxso  (cytosol)

471. dATP:D-hexose 6-phosphotransferase
   dATP + D-Hexose <=> dadp + D-Hexose 6-phosphate  (cytosol)

472. ECOLI_758_FLDR
   NADPH + H+ + flxso => NADP + flxr  (cytosol)

473. ECOLI_759_RNTR2c
   GTP + flxr => H2O + dGTP + flxso  (cytosol)

474. ijo1366_ECOLI_650_KDOCT2
   CTP + KDO => PPi + ckdo  (cytosol)

475. ijo1366_ECOLI_498_GMPS2
   H2O + ATP + L-Glutamine + xmp => PPi + AMP + L-Glutamate + 2 H+ + GMP  (cytosol)

476. ijo1366_ECOLI_850_GMPR
   NADPH + 2 H+ + GMP => NADP + imp + NH3  (cytosol)